# Pinene, camphor and geraniol degradation - Escherichia coli O104:H4 2011C-3493 (EAEC)
KEGG pathway esl00907
Organism: Escherichia coli O104:H4 2011C-3493 (EAEC) (Prokaryotes > Bacteria > Enterobacteria > Escherichia)
Derived from the reference map by orthology, which does not show that the pathway is active here.
Class: Metabolism > Metabolism of terpenoids and polyketides

Reactions
Geraniol => Geranial. Geraniol + NADP+ <=> Geranial + NADPH + H+ (R03581, EC 1.1.1.183). Catalysed by alcohol/geraniol dehydrogenase (NADP+): O3K_22295.
7-Methyl-3-oxo-6-octenoyl-CoA => 5-Methylhex-4-enoyl-CoA. 7-Methyl-3-oxo-6-octenoyl-CoA + CoA <=> 5-Methylhex-4-enoyl-CoA + Acetyl-CoA (R08091, EC 2.3.1.16). Catalysed by acetyl-CoA acyltransferase: fadI (O3K_07785), fadA (O3K_24640).
(2E)-5-Methylhexa-2,4-dienoyl-CoA => 3-Hydroxy-5-methylhex-4-enoyl-CoA. (2E)-5-Methylhexa-2,4-dienoyl-CoA + H2O <=> 3-Hydroxy-5-methylhex-4-enoyl-CoA (R08093, EC 4.2.1.17). Catalysed by enoyl-CoA hydratase: O3K_13505; 3-hydroxyacyl-CoA dehydrogenase / enoyl-CoA hydratase / 3-hydroxybutyryl-CoA epimerase: fadJ (O3K_07790); 3-hydroxyacyl-CoA dehydrogenase / enoyl-CoA hydratase / 3-hydroxybutyryl-CoA epimerase / enoyl-CoA isomerase: fadB (O3K_24635).
3-Hydroxy-5-methylhex-4-enoyl-CoA => 5-Methyl-3-oxo-4-hexenoyl-CoA. 3-Hydroxy-5-methylhex-4-enoyl-CoA + NAD+ <=> 5-Methyl-3-oxo-4-hexenoyl-CoA + NADH + H+ (R08094, EC 1.1.1.35). Catalysed by 3-hydroxyacyl-CoA dehydrogenase / enoyl-CoA hydratase / 3-hydroxybutyryl-CoA epimerase: fadJ; 3-hydroxyacyl-CoA dehydrogenase / enoyl-CoA hydratase / 3-hydroxybutyryl-CoA epimerase / enoyl-CoA isomerase: fadB.
5-Methyl-3-oxo-4-hexenoyl-CoA => 3-Methylcrotonyl-CoA. 5-Methyl-3-oxo-4-hexenoyl-CoA + CoA <=> 3-Methylcrotonyl-CoA + Acetyl-CoA (R08095, EC 2.3.1.16). Catalysed by acetyl-CoA acyltransferase: fadI, fadA.
cis-2-Methyl-5-isopropylhexa-2,5-dienoyl-CoA => 3-Hydroxy-2,6-dimethyl-5-methylene-heptanoyl-CoA. cis-2-Methyl-5-isopropylhexa-2,5-dienoyl-CoA + H2O <=> 3-Hydroxy-2,6-dimethyl-5-methylene-heptanoyl-CoA (R06411, EC 4.2.1.17). Catalysed by enoyl-CoA hydratase: O3K_13505; 3-hydroxyacyl-CoA dehydrogenase / enoyl-CoA hydratase / 3-hydroxybutyryl-CoA epimerase: fadJ; 3-hydroxyacyl-CoA dehydrogenase / enoyl-CoA hydratase / 3-hydroxybutyryl-CoA epimerase / enoyl-CoA isomerase: fadB.
trans-2-Methyl-5-isopropylhexa-2,5-dienoyl-CoA => 3-Hydroxy-2,6-dimethyl-5-methylene-heptanoyl-CoA. trans-2-Methyl-5-isopropylhexa-2,5-dienoyl-CoA + H2O <=> 3-Hydroxy-2,6-dimethyl-5-methylene-heptanoyl-CoA (R06412, EC 4.2.1.17). Catalysed by enoyl-CoA hydratase: O3K_13505; 3-hydroxyacyl-CoA dehydrogenase / enoyl-CoA hydratase / 3-hydroxybutyryl-CoA epimerase: fadJ; 3-hydroxyacyl-CoA dehydrogenase / enoyl-CoA hydratase / 3-hydroxybutyryl-CoA epimerase / enoyl-CoA isomerase: fadB.
Nerol => cis-Citral. Nerol + NADP+ <=> cis-Citral + NADPH + H+ (R08083, EC 1.1.1.183). Catalysed by alcohol/geraniol dehydrogenase (NADP+): O3K_22295.

Compounds on the reference map, across all species
Acetyl-CoA; 2-Methylpropanoyl-CoA; (+)-Camphor; (-)-Camphor; 3-(4-Methylpent-3-en-1-yl)pent-2-enedioyl-CoA; Geranial; Geraniol; Geranoyl-CoA; alpha-Pinene-oxide; 5-Oxo-1,2-campholide; (+)-Bornane-2,5-dione; 3-Methylcrotonyl-CoA; (+)-exo-5-Hydroxycamphor; (Z)-2-Methyl-5-isopropylhexa-2,5-dienal; 3-Hydroxy-3-(4-methylpent-3-en-1-yl)glutaryl-CoA; [(1R)-2,2,3-Trimethyl-5-oxocyclopent-3-enyl]acetyl-CoA; cis-Citral; (R)-(+)-Citronellal; beta-Citronellol; Nerol; alpha-Pinene; Pinocarvone; (S)-(-)-Citronellal; (-)-Citronellol; Myrtenol; Myrtenal; Myrtenic acid; Pinocarveol; trans-2-Methyl-5-isopropylhexa-2,5-dienal; trans-2-Methyl-5-isopropylhexa-2,5-dienoic acid; cis-2-Methyl-5-isopropylhexa-2,5-dienoic acid; trans-2-Methyl-5-isopropylhexa-2,5-dienoyl-CoA; cis-2-Methyl-5-isopropylhexa-2,5-dienoyl-CoA; 3-Hydroxy-2,6-dimethyl-5-methylene-heptanoyl-CoA; 2,6-Dimethyl-5-methylene-3-oxo-heptanoyl-CoA; 3-Isopropylbut-3-enoyl-CoA; 3-Isopropyl-3-butenoic acid; Geranic acid; Citronellate; Citronellyl-CoA; trans-Geranyl-CoA; 7-Methyl-3-oxo-6-octenoyl-CoA; (2E)-5-Methylhexa-2,4-dienoyl-CoA; 3-Hydroxy-5-methylhex-4-enoyl-CoA; 5-Methylhex-4-enoyl-CoA; 5-Methyl-3-oxo-4-hexenoyl-CoA; [(1R)-2,2,3-Trimethyl-5-oxocyclopent-3-enyl]acetate; Bornane-2,6-dione; [(2R)-3,3,4-Trimethyl-6-oxo-3,6-dihydro-1H-pyran-2-yl]acetyl-CoA; (+)-6-exo-Hydroxycamphor; (+)-6-endo-Hydroxycamphor; [(1S)-4-Hydroxy-2,2,3-trimethylcyclopent-3-enyl]acetate; (-)-Bornane-2,5-dione; (-)-5-Oxo-1,2-campholide; (-)-3-exo-Hydroxycamphor

Related pathways
Valine, leucine and isoleucine degradation
